ecoli_k12 (kshitijtandon/fisabio-gapseq-workshop), a genome-scale metabolic model of an organism or community that the file does not name: subsystems with one or two reactions (part 2 of 4)

oxalate degradation IV
- 2 H+ + O2 + Oxalate -> 2 CO2 + H2O2 in the cytosol. oxalate:oxygen oxidoreductase (EC 1.2.3.4), encoded by NP_417824.1 and NP_418188.1.

UDP-alpha-D-glucuronate biosynthesis (from UDP-glucose)
- H2O + 2 NAD + UDP-glucose <-> 3 H+ + 2 NADH + UDPglucuronate in the cytosol. UDP-glucose:NAD+ 6-oxidoreductase (EC 1.1.1.22), encoded by NP_416532.1.

teichuronic acid biosynthesis (B. subtilis 168)
- H2O + 2 NAD + UDP-glucose <-> 3 H+ + 2 NADH + UDPglucuronate in the cytosol. UDP-glucose:NAD+ 6-oxidoreductase (EC 1.1.1.22), encoded by NP_416532.1.
- UDP-N-acetylglucosamine <-> UDP-N-acetyl-D-galactosamine in the cytosol. UDP-N-acetyl-D-glucosamine 4-epimerase (EC 5.1.3.2), encoded by NP_415280.3.

glycine degradation (Stickland reaction)
- ATP + Acetate <-> ADP + Acetylphosphate in the cytosol. ATP:acetate phosphotransferase (EC 2.7.2.15, 2.7.2.1), encoded by NP_416799.1 or NP_416956.1 or NP_417585.2.

phosphonoacetate degradation
- H2O + Fosfonet -> Phosphate + Acetate in the cytosol. Phosphonoacetate phosphonohydrolase (EC 3.11.1.2), encoded by NP_418532.1.

glycine biosynthesis III
- Glyoxalate + L-Alanine -> Pyruvate + Glycine in the cytosol. L-Alanine:glyoxylate aminotransferase (EC 2.6.1.44), encoded by NP_415818.1 or NP_417148.1 or YP_026169.1.

L-alanine degradation I
- L-Alanine <-> D-Alanine in the cytosol. alanine racemase (EC 5.1.1.10, 5.1.1.1), encoded by NP_415708.1 or NP_417317.1 or NP_418477.1.

ansatrienin biosynthesis
- L-Alanine <-> D-Alanine in the cytosol. alanine racemase (EC 5.1.1.10, 5.1.1.1), encoded by NP_415708.1 or NP_417317.1 or NP_418477.1.

PWY-8072
- L-Alanine <-> D-Alanine in the cytosol. alanine racemase (EC 5.1.1.10, 5.1.1.1), encoded by NP_415708.1 or NP_417317.1 or NP_418477.1.

UDP-N-acetyl-D-galactosamine biosynthesis I
- UDP-N-acetylglucosamine <-> UDP-N-acetyl-D-galactosamine in the cytosol. UDP-N-acetyl-D-glucosamine 4-epimerase (EC 5.1.3.2), encoded by NP_415280.3.

UDP-2,3-diacetamido-2,3-dideoxy-alpha-D-mannuronate biosynthesis
- H2O + 2 NAD + UDP-N-acetylglucosamine <-> 3 H+ + 2 NADH + UDP-N-acetyl-D-glucosaminouronate in the cytosol. UDP-N-acetyl-D-glucosamine:NAD+ 6-oxidoreductase (EC 1.1.1.136), encoded by YP_026254.1.

UDP-N-acetyl-alpha-D-galactosaminuronate biosynthesis
- H2O + 2 NAD + UDP-N-acetylglucosamine <-> 3 H+ + 2 NADH + UDP-N-acetyl-D-glucosaminouronate in the cytosol. UDP-N-acetyl-D-glucosamine:NAD+ 6-oxidoreductase (EC 1.1.1.136), encoded by YP_026254.1.

PWY0-1601
- H+ + L-Lysine -> CO2 + Cadaverine in the cytosol. L-lysine carboxy-lyase (cadaverine-forming) (EC 4.1.1.18), encoded by NP_414728.1 or NP_415220.1 or NP_417440.4 or NP_418541.2 or NP_418555.1.

desferrioxamine E biosynthesis
- H+ + L-Lysine -> CO2 + Cadaverine in the cytosol. L-lysine carboxy-lyase (cadaverine-forming) (EC 4.1.1.18), encoded by NP_414728.1 or NP_415220.1 or NP_417440.4 or NP_418541.2 or NP_418555.1.

desferrioxamine B biosynthesis
- H+ + L-Lysine -> CO2 + Cadaverine in the cytosol. L-lysine carboxy-lyase (cadaverine-forming) (EC 4.1.1.18), encoded by NP_414728.1 or NP_415220.1 or NP_417440.4 or NP_418541.2 or NP_418555.1.

bisucaberin biosynthesis
- H+ + L-Lysine -> CO2 + Cadaverine in the cytosol. L-lysine carboxy-lyase (cadaverine-forming) (EC 4.1.1.18), encoded by NP_414728.1 or NP_415220.1 or NP_417440.4 or NP_418541.2 or NP_418555.1.

spermidine biosynthesis II
- ATP + L-Aspartate <-> ADP + 4-Phospho-L-aspartate in the cytosol. ATP:L-aspartate 4-phosphotransferase (EC 2.7.2.4), encoded by NP_414543.1 or NP_418375.1.
- Phosphate + NADP + L-Aspartate4-semialdehyde <-> H+ + NADPH + 4-Phospho-L-aspartate in the cytosol. L-Aspartate-4-semialdehyde:NADP+ oxidoreductase (phosphorylating) (EC 1.2.1.11), encoded by NP_417891.1.

grixazone biosynthesis
- ATP + L-Aspartate <-> ADP + 4-Phospho-L-aspartate in the cytosol. ATP:L-aspartate 4-phosphotransferase (EC 2.7.2.4), encoded by NP_414543.1 or NP_418375.1.
- Phosphate + NADP + L-Aspartate4-semialdehyde <-> H+ + NADPH + 4-Phospho-L-aspartate in the cytosol. L-Aspartate-4-semialdehyde:NADP+ oxidoreductase (phosphorylating) (EC 1.2.1.11), encoded by NP_417891.1.

L-methionine biosynthesis IV
- ATP + L-Aspartate <-> ADP + 4-Phospho-L-aspartate in the cytosol. ATP:L-aspartate 4-phosphotransferase (EC 2.7.2.4), encoded by NP_414543.1 or NP_418375.1.
- Phosphate + NADP + L-Aspartate4-semialdehyde <-> H+ + NADPH + 4-Phospho-L-aspartate in the cytosol. L-Aspartate-4-semialdehyde:NADP+ oxidoreductase (phosphorylating) (EC 1.2.1.11), encoded by NP_417891.1.

cremeomycin biosynthesis
- ATP + L-Aspartate <-> ADP + 4-Phospho-L-aspartate in the cytosol. ATP:L-aspartate 4-phosphotransferase (EC 2.7.2.4), encoded by NP_414543.1 or NP_418375.1.
- Phosphate + NADP + L-Aspartate4-semialdehyde <-> H+ + NADPH + 4-Phospho-L-aspartate in the cytosol. L-Aspartate-4-semialdehyde:NADP+ oxidoreductase (phosphorylating) (EC 1.2.1.11), encoded by NP_417891.1.

PWY-6559-2
- ATP + L-Aspartate <-> ADP + 4-Phospho-L-aspartate in the cytosol. ATP:L-aspartate 4-phosphotransferase (EC 2.7.2.4), encoded by NP_414543.1 or NP_418375.1.
- Phosphate + NADP + L-Aspartate4-semialdehyde <-> H+ + NADPH + 4-Phospho-L-aspartate in the cytosol. L-Aspartate-4-semialdehyde:NADP+ oxidoreductase (phosphorylating) (EC 1.2.1.11), encoded by NP_417891.1.

L-asparagine biosynthesis II
- NH3 + ATP + L-Aspartate -> PPi + 2 H+ + AMP + L-Asparagine in the cytosol. L-Aspartate:ammonia ligase (AMP-forming) (EC 6.3.5.4), encoded by NP_415200.1 or NP_418200.1.

L-asparagine degradation I
- H2O + L-Asparagine -> NH3 + L-Aspartate in the cytosol. L-Asparagine amidohydrolase (EC 3.5.1.1), encoded by NP_417432.1.

PWY-8402
- H2O + L-Asparagine -> NH3 + L-Aspartate in the cytosol. L-Asparagine amidohydrolase (EC 3.5.1.1), encoded by NP_417432.1.

beta-alanine biosynthesis III
- H+ + L-Aspartate -> CO2 + beta-Alanine in the cytosol. L-aspartate 1-carboxy-lyase (beta-alanine-forming) (EC 4.1.1.15), encoded by NP_414673.1 or NP_416010.1 or NP_417974.1.

PWY-8419
- L-Aspartate -> NH3 + Fumarate in the cytosol. L-Aspartate ammonia-lyase (EC 4.3.1.1), encoded by NP_416128.1 or NP_418562.4.

glutathione biosynthesis
- ATP + L-Glutamate + L-Cysteine -> Phosphate + H+ + ADP + gamma-Glutamylcysteine in the cytosol. L-Glutamate:L-cysteine gamma-ligase (ADP-forming) (EC 6.3.2.2), encoded by NP_415113.1 or NP_417173.1.
- ATP + Glycine + gamma-Glutamylcysteine -> Phosphate + H+ + ADP + GSH in the cytosol. gamma-L-Glutamyl-L-cysteine:glycine ligase (ADP-forming) (EC 6.3.2.3), encoded by NP_417422.1.

ophthalmate biosynthesis
- ATP + L-Glutamate + L-Cysteine -> Phosphate + H+ + ADP + gamma-Glutamylcysteine in the cytosol. L-Glutamate:L-cysteine gamma-ligase (ADP-forming) (EC 6.3.2.2), encoded by NP_415113.1 or NP_417173.1.
- ATP + Glycine + gamma-Glutamylcysteine -> Phosphate + H+ + ADP + GSH in the cytosol. gamma-L-Glutamyl-L-cysteine:glycine ligase (ADP-forming) (EC 6.3.2.3), encoded by NP_417422.1.

arginomycin biosynthesis
- H2O + CMP <-> ribose-5-phosphate + Cytosine in the cytosol. Cytidine-5'-monophosphate phosphoribohydrolase (EC 3.2.2.10), encoded by NP_417275.1.
- H2O + CMP <-> Cytosine + alpha-D-Ribose 5-phosphate in the cytosol. Cytidine-5'-monophosphate phosphoribohydrolase (EC 3.2.2.10), encoded by NP_417275.1.

blasticidin S biosynthesis
- H2O + CMP <-> ribose-5-phosphate + Cytosine in the cytosol. Cytidine-5'-monophosphate phosphoribohydrolase (EC 3.2.2.10), encoded by NP_417275.1.
- H2O + CMP <-> Cytosine + alpha-D-Ribose 5-phosphate in the cytosol. Cytidine-5'-monophosphate phosphoribohydrolase (EC 3.2.2.10), encoded by NP_417275.1.

oxalate degradation VI
- H+ + Oxalyl-CoA -> CO2 + Formyl-CoA in the cytosol. oxalyl-CoA carboxy-lyase (formyl-CoA-forming) (EC 4.1.1.8), encoded by NP_416874.1.
- H2O + Formyl-CoA -> 2 H+ + CoA + Formate in the cytosol. Formyl-CoA hydrolase (EC 3.1.2.10), no gene assigned.

dissimilatory sulfate reduction I (to hydrogen sufide))
- ATP + Sulfate <-> PPi + APS in the cytosol. ATP:sulfate adenylyltransferase (EC 2.7.7.4), encoded by NP_417231.1 and NP_417232.1.
- ATP + Selenate -> PPi + H+ + Adenylylselenate in the cytosol. ATP:selenate adenylyltransferase (EC 2.7.7.4), encoded by NP_417231.1 and NP_417232.1.

sulfite oxidation III
- ATP + Sulfate <-> PPi + APS in the cytosol. ATP:sulfate adenylyltransferase (EC 2.7.7.4), encoded by NP_417231.1 and NP_417232.1.
- ATP + Selenate -> PPi + H+ + Adenylylselenate in the cytosol. ATP:selenate adenylyltransferase (EC 2.7.7.4), encoded by NP_417231.1 and NP_417232.1.

selenate reduction
- ATP + Sulfate <-> PPi + APS in the cytosol. ATP:sulfate adenylyltransferase (EC 2.7.7.4), encoded by NP_417231.1 and NP_417232.1.
- ATP + Selenate -> PPi + H+ + Adenylylselenate in the cytosol. ATP:selenate adenylyltransferase (EC 2.7.7.4), encoded by NP_417231.1 and NP_417232.1.

roseoflavin biosynthesis
- Riboflavin + ATP -> H+ + ADP + FMN in the cytosol. ATP:riboflavin 5'-phosphotransferase (EC 2.7.1.26), encoded by NP_414566.1.

PWY4
- H2O + L-Arginine -> NH3 + Citrulline in the cytosol. L-Arginine iminohydrolase (EC 3.5.3.6), no gene assigned.

L-arginine degradation IV (arginine decarboxylase/agmatine deiminase pathway)
- H+ + L-Arginine -> CO2 + Agmatine in the cytosol. L-arginine carboxy-lyase (agmatine-forming) (EC 4.1.1.19), encoded by NP_414728.1 or NP_415220.1 or NP_417413.1 or NP_417440.4 or NP_418541.2 or NP_418555.1.

arginine dependent acid resistance
- H+ + L-Arginine -> CO2 + Agmatine in the cytosol. L-arginine carboxy-lyase (agmatine-forming) (EC 4.1.1.19), encoded by NP_414728.1 or NP_415220.1 or NP_417413.1 or NP_417440.4 or NP_418541.2 or NP_418555.1.

L-arginine degradation III (arginine decarboxylase/agmatinase pathway)
- H+ + L-Arginine -> CO2 + Agmatine in the cytosol. L-arginine carboxy-lyase (agmatine-forming) (EC 4.1.1.19), encoded by NP_414728.1 or NP_415220.1 or NP_417413.1 or NP_417440.4 or NP_418541.2 or NP_418555.1.
- H2O + Agmatine -> Putrescine + Urea in the cytosol. Agmatine amidinohydrolase (EC 3.5.3.11), encoded by NP_417412.1.

putrescine biosynthesis I
- H+ + L-Arginine -> CO2 + Agmatine in the cytosol. L-arginine carboxy-lyase (agmatine-forming) (EC 4.1.1.19), encoded by NP_414728.1 or NP_415220.1 or NP_417413.1 or NP_417440.4 or NP_418541.2 or NP_418555.1.
- H2O + Agmatine -> Putrescine + Urea in the cytosol. Agmatine amidinohydrolase (EC 3.5.3.11), encoded by NP_417412.1.

putrescine biosynthesis II
- H+ + L-Arginine -> CO2 + Agmatine in the cytosol. L-arginine carboxy-lyase (agmatine-forming) (EC 4.1.1.19), encoded by NP_414728.1 or NP_415220.1 or NP_417413.1 or NP_417440.4 or NP_418541.2 or NP_418555.1.

D-cycloserine biosynthesis
- Acetyl-CoA + L-Serine -> CoA + O-Acetyl-L-serine in the cytosol. acetyl-CoA:L-serine O-acetyltransferase (EC 2.3.1.30), encoded by NP_418064.1.

vancomycin resistance II
- L-Serine <-> D-Serine in the cytosol. serine racemase (EC 5.1.1.10, 5.1.1.18), no gene assigned.
- H2O + Ala-Ala -> 2 D-Alanine in the cytosol. D-Ala-D-Ala dipeptidase (EC 3.4.13.22), encoded by NP_416005.1.

PWY-8140
- L-Serine <-> D-Serine in the cytosol. serine racemase (EC 5.1.1.10, 5.1.1.18), no gene assigned.

formaldehyde oxidation IV (thiol-independent)
- H2O + NAD + Formaldehyde -> 2 H+ + NADH + Formate in the cytosol. Formaldehyde:NAD+ oxidoreductase (EC 1.2.1.46), encoded by NP_414846.1 or NP_415816.1 or NP_415903.4 or NP_415933.1 or NP_415961.1 or NP_417147.1 or NP_418045.4.

creatinine degradation I
- H2O + O2 + Sarcosine -> H2O2 + Glycine + Formaldehyde in the cytosol. Sarcosine:oxygen oxidoreductase (demethylating) (EC 1.5.3.1), encoded by NP_415577.1.

creatinine degradation II
- H2O + O2 + Sarcosine -> H2O2 + Glycine + Formaldehyde in the cytosol. Sarcosine:oxygen oxidoreductase (demethylating) (EC 1.5.3.1), encoded by NP_415577.1.
- H2O + H+ + Creatinine -> NH3 + N-Methylhydantoin in the cytosol. Creatinine iminohydrolase (EC 3.5.4.21), encoded by NP_414871.1.

thiamine salvage I
- ATP + Thiamin -> H+ + ADP + Thiamine phosphate in the cytosol. ATP:thiamine phosphotransferase (EC 2.7.1.89), encoded by NP_415624.1.
- H+ + ATP + Thiamine phosphate -> TPP + ADP in the cytosol. ATP:thiamin-phosphate phosphotransferase (EC 2.7.4.16), encoded by NP_414951.1.

putrescine biosynthesis III
- H+ + Ornithine -> CO2 + Putrescine in the cytosol. L-ornithine carboxy-lyase (putrescine-forming) (EC 4.1.1.17), encoded by NP_417440.4.

staphyloferrin A biosynthesis
- Ornithine <-> D-Ornithine in the cytosol. ornithine racemase (EC 5.1.1.10, 5.1.1.12), encoded by NP_417317.1.

L-tryptophan degradation II (via pyruvate)
- H2O + L-Tryptophan -> Pyruvate + NH3 + indol in the cytosol. L-tryptophan indole-lyase (deaminating; pyruvate-forming) (EC 4.1.99.1), encoded by NP_418164.4.

L-tyrosine degradation II
- 2-Oxoglutarate + L-Tryptophan <-> L-Glutamate + Indolepyruvate in the cytosol. L-Tryptophan:2-oxoglutarate aminotransferase (EC 2.6.1.1, 2.6.1.57, 2.6.1.27), encoded by NP_415448.1 or NP_418478.1.
- 2-Oxoglutarate + 5-Hydroxy-L-tryptophan <-> L-Glutamate + 5-Hydroxyindolepyruvate in the cytosol. 5-Hydroxy-L-tryptophan:2-oxoglutarate aminotransferase (EC 2.6.1.1, 2.6.1.57, 2.6.1.27), encoded by NP_415448.1 or NP_418478.1.

4-hydroxyphenylpyruvate biosynthesis
- 2-Oxoglutarate + L-Tryptophan <-> L-Glutamate + Indolepyruvate in the cytosol. L-Tryptophan:2-oxoglutarate aminotransferase (EC 2.6.1.1, 2.6.1.57, 2.6.1.27), encoded by NP_415448.1 or NP_418478.1.
- 2-Oxoglutarate + 5-Hydroxy-L-tryptophan <-> L-Glutamate + 5-Hydroxyindolepyruvate in the cytosol. 5-Hydroxy-L-tryptophan:2-oxoglutarate aminotransferase (EC 2.6.1.1, 2.6.1.57, 2.6.1.27), encoded by NP_415448.1 or NP_418478.1.

indole-3-acetate biosynthesis VI (bacteria)
- 2-Oxoglutarate + L-Tryptophan <-> L-Glutamate + Indolepyruvate in the cytosol. L-Tryptophan:2-oxoglutarate aminotransferase (EC 2.6.1.1, 2.6.1.57, 2.6.1.27), encoded by NP_415448.1 or NP_418478.1.
- 2-Oxoglutarate + 5-Hydroxy-L-tryptophan <-> L-Glutamate + 5-Hydroxyindolepyruvate in the cytosol. 5-Hydroxy-L-tryptophan:2-oxoglutarate aminotransferase (EC 2.6.1.1, 2.6.1.57, 2.6.1.27), encoded by NP_415448.1 or NP_418478.1.

L-homophenylalanine biosynthesis
- 2-Oxoglutarate + L-Phenylalanine <-> L-Glutamate + Phenylpyruvate in the cytosol. L-Phenylalanine:2-oxoglutarate aminotransferase (EC 2.6.1.1, 2.6.1.57, 2.6.1.27), encoded by NP_415448.1 or NP_418478.1.

pyruvate fermentation to lactate
- NAD + L-Lactate <-> H+ + Pyruvate + NADH in the cytosol. (S)-Lactate:NAD+ oxidoreductase (EC 1.1.1.27), encoded by NP_414840.1 or NP_414841.1.
- NAD + 3-Mercaptolactate <-> H+ + NADH + Mercaptopyruvate in the cytosol. 3-Mercaptolactate:NAD+ oxidoreductase (EC 1.1.1.27), encoded by NP_414840.1 or NP_414841.1.

vancomycin resistance I
- NAD + D-Lactate <-> H+ + Pyruvate + NADH in the cytosol. (R)-Lactate:NAD+ oxidoreductase (EC 1.1.1.28), encoded by NP_415898.1.
- H2O + Ala-Ala -> 2 D-Alanine in the cytosol. D-Ala-D-Ala dipeptidase (EC 3.4.13.22), encoded by NP_416005.1.

PWY-8274
- NAD + D-Lactate <-> H+ + Pyruvate + NADH in the cytosol. (R)-Lactate:NAD+ oxidoreductase (EC 1.1.1.28), encoded by NP_415898.1.

N-methylpyrrolidone degradation
- H2O + NAD + 4-Oxobutanoate -> 2 H+ + NADH + Succinate in the cytosol. Succinate-semialdehyde:NAD+ oxidoreductase (EC 1.2.1.24), encoded by NP_414846.1 or NP_415816.1 or NP_415903.4 or NP_415933.1 or NP_415961.1 or NP_416042.2 or NP_417147.1 or NP_418045.4.

4-hydroxyphenylacetate degradation
- H2O + NADP + 4-Oxobutanoate -> 2 H+ + NADPH + Succinate in the cytosol. Succinate-semialdehyde:NADP+ oxidoreductase (EC 1.2.1.79), encoded by NP_414846.1 or NP_415816.1 or NP_415903.4 or NP_415933.1 or NP_415961.1 or NP_416042.2 or NP_417147.1 or NP_418045.4.
- H2O + NAD + 5-Carboxymethyl-2-hydroxymuconic semialdehyde <-> 2 H+ + NADH + 5-Carboxymethyl-2-hydroxymuconate in the cytosol. 5-carboxymethyl-2-hydroxymuconic-semialdehyde:NAD+ oxidoreductase (EC 1.2.1.60), encoded by NP_414846.1 or NP_415816.1 or NP_415903.4 or NP_415933.1 or NP_415961.1 or NP_417147.1 or NP_418045.4.

nicotine degradation II (pyrrolidine pathway)
- H2O + NADP + 4-Oxobutanoate -> 2 H+ + NADPH + Succinate in the cytosol. Succinate-semialdehyde:NADP+ oxidoreductase (EC 1.2.1.79), encoded by NP_414846.1 or NP_415816.1 or NP_415903.4 or NP_415933.1 or NP_415961.1 or NP_416042.2 or NP_417147.1 or NP_418045.4.

jadomycin biosynthesis
- ATP + H2CO3 + Acetyl-CoA -> Phosphate + H+ + ADP + Malonyl-CoA in the cytosol. Acetyl-CoA:carbon-dioxide ligase (ADP-forming) (EC 6.4.1.2), encoded by (NP_414727.1 or NP_417722.1) and NP_416819.1.

glycine biosynthesis IV
- L-Threonine -> Acetaldehyde + Glycine in the cytosol. L-threonine acetaldehyde-lyase (glycine-forming) (EC 4.1.2.48, 4.1.2.5), encoded by NP_415391.1.
- L-Allothreonine <-> Acetaldehyde + Glycine in the cytosol. L-Allothreonine acetaldehyde-lyase (EC 4.1.2.48, 4.1.2.5), encoded by NP_415391.1.

mannitol degradation I
- NAD + D-mannitol-1-phosphate <-> H+ + NADH + D-fructose-6-phosphate in the cytosol. D-Mannitol-1-phosphate:NAD+ 5-oxidoreductase (EC 1.1.1.17), encoded by NP_418057.1.
- NAD + D-mannitol-1-phosphate <-> H+ + NADH + 6-O-phosphonato-beta-D-fructofuranose in the cytosol. D-Mannitol-1-phosphate:NAD+ 5-oxidoreductase (EC 1.1.1.140), encoded by NP_417185.1 or NP_418057.1.

D-mannose degradation I
- D-mannose-6-phosphate <-> D-fructose-6-phosphate in the cytosol. D-mannose-6-phosphate aldose-ketose-isomerase (EC 5.3.1.8), encoded by NP_416130.3.
- D-mannose-6-phosphate <-> 6-O-phosphonato-beta-D-fructofuranose in the cytosol. D-mannose-6-phosphate aldose-ketose-isomerase (EC 5.3.1.8), encoded by NP_416130.3.

urea degradation I
- ATP + H2CO3 + Urea -> Phosphate + H+ + ADP + Allophanate in the cytosol. Urea:carbon-dioxide ligase (ADP-forming) (EC 6.3.4.6, 3.5.1.45), encoded by NP_415240.1.
- H2O + CO2 + ATP + Urea -> Phosphate + 2 H+ + ADP + Allophanate in the cytosol. Urea carboxylase (EC 6.3.4.6, 3.5.1.45), encoded by NP_415240.1.

nitrate reduction V (assimilatory)
- 5 H+ + 3 NADPH + Nitrite -> 2 H2O + NH3 + 3 NADP in the cytosol. Nitrite reductase (NAD(P)H) (EC 1.7.1.4, 1.6.6.4), encoded by NP_417824.1.

3-oxoadipate degradation
- CoA + 3-Oxoadipyl-CoA -> Acetyl-CoA + Succinyl-CoA in the cytosol. Succinyl-CoA:acetyl-CoA C-acyltransferase (EC 2.3.1.16), encoded by NP_415915.1 or NP_416728.1 or NP_416844.1 or NP_417321.2 or YP_026272.1.

4-methylcatechol degradation (ortho cleavage)
- CoA + 3-Oxoadipyl-CoA -> Acetyl-CoA + Succinyl-CoA in the cytosol. Succinyl-CoA:acetyl-CoA C-acyltransferase (EC 2.3.1.16), encoded by NP_415915.1 or NP_416728.1 or NP_416844.1 or NP_417321.2 or YP_026272.1.

propanoyl CoA degradation I
- L-methylmalonyl-CoA <-> Succinyl-CoA in the cytosol. (R)-Methylmalonyl-CoA CoA-carbonylmutase (EC 5.4.99.2), encoded by NP_417392.1.

thiosulfate oxidation I (to tetrathionate)
- 3 H+ + 3 NADPH + Sulfite -> 3 H2O + 3 NADP + H2S in the cytosol. hydrogen-sulfide:NADP+ oxidoreductase (EC 1.8.1.2), encoded by NP_417243.1 and NP_417244.1.

GDP-N-formyl-alpha-D-perosamine biosynthesis
- GDP-mannose -> H2O + GDP-4-dehydro-D-rhamnose in the cytosol. GDP-mannose 4,6-hydro-lyase (GDP-4-dehydro-6-deoxy-D-mannose-forming) (EC 4.2.1.47), encoded by NP_416557.1.

GDP-D-perosamine biosynthesis
- GDP-mannose -> H2O + GDP-4-dehydro-D-rhamnose in the cytosol. GDP-mannose 4,6-hydro-lyase (GDP-4-dehydro-6-deoxy-D-mannose-forming) (EC 4.2.1.47), encoded by NP_416557.1.

GDP-L-colitose biosynthesis
- GDP-mannose -> H2O + GDP-4-dehydro-D-rhamnose in the cytosol. GDP-mannose 4,6-hydro-lyase (GDP-4-dehydro-6-deoxy-D-mannose-forming) (EC 4.2.1.47), encoded by NP_416557.1.

GDP-mycosamine biosynthesis
- GDP-mannose -> H2O + GDP-4-dehydro-D-rhamnose in the cytosol. GDP-mannose 4,6-hydro-lyase (GDP-4-dehydro-6-deoxy-D-mannose-forming) (EC 4.2.1.47), encoded by NP_416557.1.

PWY-8225
- GDP-mannose -> H2O + GDP-4-dehydro-D-rhamnose in the cytosol. GDP-mannose 4,6-hydro-lyase (GDP-4-dehydro-6-deoxy-D-mannose-forming) (EC 4.2.1.47), encoded by NP_416557.1.

ergothioneine biosynthesis I (bacteria)
- ATP + L-Glutamate + L-Cysteine -> Phosphate + H+ + ADP + gamma-Glutamylcysteine in the cytosol. L-Glutamate:L-cysteine gamma-ligase (ADP-forming) (EC 6.3.2.2), encoded by NP_415113.1 or NP_417173.1.

PWY3
- H2O + Cys-Gly -> Glycine + L-Cysteine in the cytosol. L-cysteinylglycine dipeptidase (EC 3.4.11.1, 3.4.1.1), encoded by NP_414772.1 or NP_418681.1.
- H2O + R-S-Cysteinylglycine <-> H+ + Glycine + R-S-Alanine in the cytosol. rxn12003 (EC 3.4.11.1, 3.4.1.1), encoded by NP_418681.1.

glycine biosynthesis I
- H2O + Glycine + 5-10-Methylenetetrahydrofolate <-> L-Serine + Tetrahydrofolate in the cytosol. 5,10-Methylenetetrahydrofolate:glycine hydroxymethyltransferase (EC 2.1.2.1), encoded by NP_417046.1.
- L-Serine + H4MPT -> H2O + Glycine + 5,10-Methylenetetrahydromethanopterin in the cytosol. 5,10-methylenetetrahydromethanopterin:glycine hydroxymethyltransferase (EC 2.1.2.1), encoded by NP_417046.1. Closed in the default model.

pyrimidine nucleobases salvage I
- PRPP + Uracil -> PPi + H+ + UMP in the cytosol. UMP:diphosphate phospho-alpha-D-ribosyltransferase (EC 2.4.2.9), encoded by NP_416993.2.

4-hydroxy-2(1H)-quinolone biosynthesis
- NH3 + Chorismate -> H2O + H+ + Pyruvate + Anthranilate in the cytosol. chorismate pyruvate-lyase (amino-accepting; anthranilate-forming) (EC 4.1.3.27), encoded by NP_415779.1 and (NP_415780.1 or NP_416326.1) and NP_417819.1.
- L-Glutamine + Chorismate -> H+ + Pyruvate + L-Glutamate + Anthranilate in the cytosol. Chorismate pyruvate-lyase (amino-accepting) (EC 4.1.3.27), encoded by NP_415779.1 and (NP_415780.1 or NP_416326.1) and NP_417819.1.

glycerol degradation V
- NAD + Glycerol <-> H+ + NADH + Glycerone in the cytosol. glycerol:NAD+ 2-oxidoreductase (EC 1.1.1.6), encoded by NP_418380.4.
- Phosphoenolpyruvate + Glycerone -> Pyruvate + Glycerone-phosphate in the cytosol. Phosphoenolpyruvate:glycerone phosphotransferase (EC 2.7.1.121), encoded by NP_415716.4 and NP_415717.1 and NP_415718.6.

prenylated FMNH2 biosynthesis
- Choline + ATP -> H+ + ADP + Phosphocholine in the cytosol. ATP:choline phosphotransferase (EC 2.7.1.32), encoded by NP_416607.1.

phosphatidylcholine biosynthesis I
- Choline + ATP -> H+ + ADP + Phosphocholine in the cytosol. ATP:choline phosphotransferase (EC 2.7.1.32), encoded by NP_416607.1.

type IV lipoteichoic acid biosynthesis (S. pneumoniae)
- Choline + ATP -> H+ + ADP + Phosphocholine in the cytosol. ATP:choline phosphotransferase (EC 2.7.1.32), encoded by NP_416607.1.

cell-surface glycoconjugate-linked phosphocholine biosynthesis
- Choline + ATP -> H+ + ADP + Phosphocholine in the cytosol. ATP:choline phosphotransferase (EC 2.7.1.32), encoded by NP_416607.1.

phosphatidylcholine resynthesis via glycerophosphocholine
- H2O + Glycerophosphocholine -> H+ + Choline + Glycerol-3-phosphate in the cytosol. sn-Glycero-3-phosphocholine glycerophosphohydrolase (EC 3.1.4.46), encoded by NP_416742.1.
- H2O + Glycerophosphoethanolamine -> H+ + Aminoethanol + Glycerol-3-phosphate in the cytosol. sn-Glycero-3-phosphoethanolamine glycerophosphohydrolase (EC 3.1.4.46), encoded by NP_416742.1.

glycerol degradation II
- NAD + Glycerol <-> H+ + NADH + Glycerone in the cytosol. glycerol:NAD+ 2-oxidoreductase (EC 1.1.1.6), encoded by NP_418380.4.

PRPP biosynthesis
- ATP + ribose-5-phosphate -> H+ + AMP + PRPP in the cytosol. ATP:D-ribose-5-phosphate diphosphotransferase (EC 2.7.6.1), encoded by NP_415725.1.
- ATP + alpha-D-Ribose 5-phosphate -> H+ + AMP + PRPP in the cytosol. ATP:D-ribose-5-phosphate diphosphotransferase (EC 2.7.6.1), encoded by NP_415725.1.

L-glucose degradation
- ATP + 2-Dehydro-3-deoxy-D-galactonate -> H+ + ADP + 2-Dehydro-3-deoxy-D-galactonate 6-phosphate in the cytosol. ATP:2-dehydro-3-deoxy-galactonokinase (EC 2.7.1.178, 2.7.1.58), encoded by NP_418148.1.
- 2-Dehydro-3-deoxy-D-galactonate 6-phosphate <-> Pyruvate + Glyceraldehyde3-phosphate in the cytosol. 2-dehydro-3-deoxy-D-galactonate-6-phosphate D-glyceraldehyde-3-phosphate-lyase (pyruvate-forming) (EC 4.1.2.55, 4.1.2.21), encoded by NP_416364.1 or YP_026238.1.

D-tagatose degradation
- D-Tagatose 1,6-biphosphate <-> Glycerone-phosphate + Glyceraldehyde3-phosphate in the cytosol. D-tagatose 1,6-bisphosphate D-glyceraldehyde-3-phosphate-lyase (glycerone-phosphate-forming) (EC 4.1.2.40), encoded by (NP_416598.1 or NP_417601.1) and (NP_416599.2 or NP_417606.1).

guanine and guanosine salvage III
- ATP + Inosine -> H+ + ADP + IMP in the cytosol. ATP:inosine 5'-phosphotransferase (EC 2.7.1.73), encoded by NP_415010.1.
- ATP + Guanosine -> H+ + ADP + GMP in the cytosol. ATP:guanosine 5'-phosphotransferase (EC 2.7.1.73), encoded by NP_415010.1.

AC-BUT-COATRANS
- Acetate + Butyryl-CoA <-> Acetyl-CoA + Butyrate in the cytosol. Butanoyl-CoA:acetate CoA-transferase (EC 2.8.3.1, 2.8.3.8), encoded by (NP_416209.1 or NP_416725.1) and NP_416553.1 and NP_416726.1.

aldoxime degradation
- H2O + Nicotinamide -> NH3 + Niacin in the cytosol. Nicotinamide amidohydrolase (EC 3.5.1.19), encoded by NP_416282.4.

4-hydroxymandelate degradation
- H2O + NAD + p-Hydroxybenzaldehyde <-> 2 H+ + NADH + 4-Hydroxybenzoate in the cytosol. 4-hydroxybenzaldehyde:NAD+ oxidoreductase (EC 1.2.1.64), encoded by NP_414846.1 or NP_415816.1 or NP_415903.4 or NP_415933.1 or NP_415961.1 or NP_416042.2 or NP_417147.1 or NP_418045.4.
- H2O + NAD + 3-Hydroxybenzaldehyde <-> 2 H+ + NADH + 3-Hydroxybenzoate in the cytosol. 3-hydroxybenzaldehyde:NAD+ oxidoreductase (EC 1.2.1.64), encoded by NP_414846.1 or NP_415816.1 or NP_415903.4 or NP_415933.1 or NP_415961.1 or NP_416042.2 or NP_417147.1 or NP_418045.4.

4-hydroxybenzoate biosynthesis II (bacteria)
- Chorismate -> Pyruvate + 4-Hydroxybenzoate in the cytosol. chorismate pyruvate-lyase (4-hydroxybenzoate-forming) (EC 4.1.3.40), encoded by NP_418463.4.

phenolphthiocerol biosynthesis
- Chorismate -> Pyruvate + 4-Hydroxybenzoate in the cytosol. chorismate pyruvate-lyase (4-hydroxybenzoate-forming) (EC 4.1.3.40), encoded by NP_418463.4.

p-HBAD biosynthesis
- Chorismate -> Pyruvate + 4-Hydroxybenzoate in the cytosol. chorismate pyruvate-lyase (4-hydroxybenzoate-forming) (EC 4.1.3.40), encoded by NP_418463.4.

polybrominated phenols biosynthesis
- Chorismate -> Pyruvate + 4-Hydroxybenzoate in the cytosol. chorismate pyruvate-lyase (4-hydroxybenzoate-forming) (EC 4.1.3.40), encoded by NP_418463.4.

polybrominated dihydroxylated diphenyl ethers biosynthesis
- Chorismate -> Pyruvate + 4-Hydroxybenzoate in the cytosol. chorismate pyruvate-lyase (4-hydroxybenzoate-forming) (EC 4.1.3.40), encoded by NP_418463.4.

spongiadioxin C biosynthesis
- Chorismate -> Pyruvate + 4-Hydroxybenzoate in the cytosol. chorismate pyruvate-lyase (4-hydroxybenzoate-forming) (EC 4.1.3.40), encoded by NP_418463.4.

CMP-2-keto-3-deoxy-D-glycero-D-galacto-nononate biosynthesis
- ATP + D-Mannose -> H+ + ADP + D-mannose-6-phosphate in the cytosol. ATP:D-mannose 6-phosphotransferase (EC 2.7.1.7), encoded by NP_414928.2 or NP_415637.1.

mevalonate degradation
- HMG-CoA -> Acetyl-CoA + Acetoacetate in the cytosol. (S)-3-hydroxy-3-methylglutaryl-CoA acetoacetate-lyase (acetyl-CoA-forming) (EC 4.1.3.4), no gene assigned.
- 3-Hydroxy-3-(4-methylpent-3-en-1-yl)glutaryl-CoA <-> Acetate + 7-Methyl-3-oxo-6-octenoyl-CoA in the cytosol. 3-hydroxy-3-(4-methylpent-3-en-1-yl)glutaryl-CoA acetate-lyase (7-methyl-3-oxooct-6-enoyl-CoA-forming) (EC 4.1.3.4), no gene assigned.

L-citrulline degradation
- Carbamoylphosphate + Ornithine <-> Phosphate + H+ + Citrulline in the cytosol. Carbamoyl-phosphate:L-ornithine carbamoyltransferase (EC 2.1.3.3), encoded by NP_414807.1 or NP_418675.1.

S-methyl-5'-thioadenosine degradation IV
- H2O + 5-Methylthioadenosine <-> Adenine + 5-Methylthio-D-ribose in the cytosol. Methylthioadenosine methylthioribohydrolase (EC 3.2.2.9, 3.2.2.16), encoded by NP_414701.1.

S-methyl-5'-thioadenosine degradation I
- H2O + 5-Methylthioadenosine <-> Adenine + 5-Methylthio-D-ribose in the cytosol. Methylthioadenosine methylthioribohydrolase (EC 3.2.2.9, 3.2.2.16), encoded by NP_414701.1.

S-methyl-5'-thioadenosine degradation II
- Phosphate + 5-Methylthioadenosine <-> Adenine + methylthioribose-1-phosphate in the cytosol. S-methyl-5'-thioadenosine:phosphate S-methyl-5-thio-alpha-D-ribosyl-transferase (EC 2.4.2.28), encoded by NP_417084.1.
- Phosphate + 5'-Deoxyadenosine -> Adenine + 5-Deoxyribose-1-phosphate in the cytosol. 5-deoxyadenosine phosphorylase (EC 2.4.2.28), encoded by NP_417084.1.

aminopropanol phosphate biosynthesis II
- NAD + L-Threonine -> H+ + NADH + L-2-Amino-acetoacetate in the cytosol. L-Threonine:NAD+ oxidoreductase (EC 1.1.1.103), encoded by NP_418073.1.
- NAD + 1-Aminopropan-2-ol <-> H+ + NADH + Aminoacetone in the cytosol. (R)-1-Aminopropan-2-ol:NAD+ oxidoreductase (EC 1.1.1.75), encoded by NP_418380.4.

UDP-beta-L-arabinose biosynthesis I (from UDP-alpha-D-xylose)
- UDP-L-arabinose <-> UDP-xylose in the cytosol. UDP-L-arabinose 4-epimerase (EC 5.1.3.5), encoded by NP_415280.3.

ribitol degradation
- ATP + D-Ribulose -> H+ + ADP + D-Ribulose5-phosphate in the cytosol. ATP:D-ribulose 5-phosphotransferase (EC 2.7.1.16), encoded by NP_414605.1.

succinoglycan biosynthesis
- UDP-galactose + Undecaprenylphosphate <-> UMP + alpha-D-Galactosyl-diphosphoundecaprenol in the cytosol. UDP galactose:undecaprenyl-phosphate galactose phosphotransferase (EC 2.7.8.6), no gene assigned.

Salmonella enterica serotype O:4 O antigen biosynthesis (group B1)
- UDP-galactose + Undecaprenylphosphate <-> UMP + alpha-D-Galactosyl-diphosphoundecaprenol in the cytosol. UDP galactose:undecaprenyl-phosphate galactose phosphotransferase (EC 2.7.8.6), no gene assigned.

Salmonella enterica serotype O:8 O antigen biosynthesis
- UDP-galactose + Undecaprenylphosphate <-> UMP + alpha-D-Galactosyl-diphosphoundecaprenol in the cytosol. UDP galactose:undecaprenyl-phosphate galactose phosphotransferase (EC 2.7.8.6), no gene assigned.

Salmonella enterica serotype O:9 O antigen biosynthesis
- UDP-galactose + Undecaprenylphosphate <-> UMP + alpha-D-Galactosyl-diphosphoundecaprenol in the cytosol. UDP galactose:undecaprenyl-phosphate galactose phosphotransferase (EC 2.7.8.6), no gene assigned.

Salmonella enterica serotype O:3,10 O antigen biosynthesis
- UDP-galactose + Undecaprenylphosphate <-> UMP + alpha-D-Galactosyl-diphosphoundecaprenol in the cytosol. UDP galactose:undecaprenyl-phosphate galactose phosphotransferase (EC 2.7.8.6), no gene assigned.

Salmonella enterica serotype O:9,46 O antigen biosynthesis
- UDP-galactose + Undecaprenylphosphate <-> UMP + alpha-D-Galactosyl-diphosphoundecaprenol in the cytosol. UDP galactose:undecaprenyl-phosphate galactose phosphotransferase (EC 2.7.8.6), no gene assigned.

Salmonella enterica serotype O:2 O antigen biosynthesis
- UDP-galactose + Undecaprenylphosphate <-> UMP + alpha-D-Galactosyl-diphosphoundecaprenol in the cytosol. UDP galactose:undecaprenyl-phosphate galactose phosphotransferase (EC 2.7.8.6), no gene assigned.

Salmonella enterica serotype O:9,46,27 O antigen biosynthesis
- UDP-galactose + Undecaprenylphosphate <-> UMP + alpha-D-Galactosyl-diphosphoundecaprenol in the cytosol. UDP galactose:undecaprenyl-phosphate galactose phosphotransferase (EC 2.7.8.6), no gene assigned.

Porphyromonas gingivalis O-LPS antigen biosynthesis
- UDP-galactose + Undecaprenylphosphate <-> UMP + alpha-D-Galactosyl-diphosphoundecaprenol in the cytosol. UDP galactose:undecaprenyl-phosphate galactose phosphotransferase (EC 2.7.8.6), no gene assigned.

alginate degradation
- ATP + 2-keto-3-deoxygluconate -> H+ + ADP + 2-Keto-3-deoxy-6-phosphogluconate in the cytosol. ATP:2-dehydro-3-deoxy-D-gluconate 6-phosphotransferase (EC 2.7.1.178, 2.7.1.45), encoded by NP_417983.2.
- ATP + 2-keto-3-deoxygluconate -> H+ + ADP + 2-Dehydro-3-deoxy-D-galactonate 6-phosphate in the cytosol. ATP:2-dehydro-3-deoxy-D-gluconate 6-phosphotransferase (EC 2.7.1.178, 2.7.1.45), encoded by NP_417983.2.

phthalate degradation (aerobic)
- H+ + 3,4-Dihydroxyphthalate -> CO2 + Protocatechuate in the cytosol. 3,4-Dihydroxyphthalate carboxy-lyase (3,4-dihydroxybenzoate-forming) (EC 4.1.1.69), no gene assigned.

D-arabitol degradation
- NAD + D-Lyxitol <-> H+ + NADH + D-Lyxulose in the cytosol. D-arabinitol:NAD 4-oxidoreductase (EC 1.1.1.11), encoded by NP_416060.1 or NP_416677.1 or NP_418743.1.
- ATP + D-Lyxulose -> H+ + ADP + D-Xylulose5-phosphate in the cytosol. ATP:D-xylulose 5-phosphotransferase (EC 2.7.1.17), encoded by NP_418021.1.

xylitol degradation
- NAD + Xylitol <-> H+ + NADH + D-Lyxulose in the cytosol. Xylitol:NAD+ 2-oxidoreductase (D-xylulose-forming) (EC 1.1.1.9), encoded by NP_416288.1.
- ATP + D-Lyxulose -> H+ + ADP + D-Xylulose5-phosphate in the cytosol. ATP:D-xylulose 5-phosphotransferase (EC 2.7.1.17), encoded by NP_418021.1.